Gut microbiome atlas model msp_0227: Citrate cycle (TCA cycle)
Organism: [Eubacterium] sp. 36 13 & CAG:86 & RUG185 (metagenomic species pangenome msp_0227)
10 reactions.
The model file names no subsystems; reactions are grouped by the subsystem or pathway that their identifiers have in BiGG, VMH, KEGG or MetaCyc, so a group may be only a fragment of its pathway.

- H+ + Oxalosuccinate → CO2 + 2-Oxoglutarate in the cytosol. Oxalosuccinate:NADP+ oxidoreductase (decarboxylating) (EC 1.1.1.42), no gene assigned.
- CoA + 2-Oxoglutarate + 2 Oxidizedferredoxin → CO2 + 2 H+ + Succinyl-CoA + 2 Reducedferredoxin in the cytosol. 2-oxoglutarate:ferredoxin oxidoreductase (decarboxylating) (EC 1.2.7.3), no gene assigned.
- NAD + L-Malate ⇌ NADH + Oxaloacetate + H+ in the cytosol. (S)-malate:NAD+ oxidoreductase (EC 1.1.1.37), no gene assigned.
- ATP + Pyruvate + H2CO3 ⇌ ADP + Phosphate + Oxaloacetate + H+ in the cytosol. Pyruvate:carbon-dioxide ligase (ADP-forming) (EC 6.4.1.1), no gene assigned.
- H2O + Acetyl-CoA + Oxaloacetate → CoA + H+ + Citrate in the cytosol. Citrate oxaloacetate-lyase ((pro-3S)-CH2COO- -> acetyl-CoA) (EC 2.3.3.1, 2.3.3.3, 4.1.3.7), no gene assigned.
- Citrate ⇌ H2O + cis-Aconitate in the cytosol. citrate hydro-lyase (EC 4.2.1.3, 4.2.1.4), no gene assigned.
- Isocitrate ⇌ H2O + cis-Aconitate in the cytosol. isocitrate hydro-lyase (EC 4.2.1.3), no gene assigned.
- L-Malate ⇌ H2O + Fumarate in the cytosol. (S)-Malate hydro-lyase (EC 4.2.1.2), no gene assigned.
- Succinate + Q ⇌ Fumarate + QH2 in the cytosol. Succinate:ubiquinone oxidoreductase (EC 1.3.5.1), no gene assigned.
- NADPH + H+ + Oxalosuccinate → NADP + Isocitrate in the cytosol. Isocitrate:NADP+ oxidoreductase (decarboxylating) (EC 1.1.1.42), no gene assigned.